One subsystem of salmonella.xml.me (danielhyduke/cobrapy), a genome-scale metabolic model of Salmonella enterica subsp. enterica serovar Typhimurium str. LT2: 136 reactions and 121 genes.

1. arabinose 5 phosphate isomerase, EC 5.3.1.13
   D-Ribulose-5-phosphate ⇌ D-Arabinose-5-phosphate  (cytoplasm)
   Genes: gutQ [STM2838.S] or yrbH [STM3315]

2. alpha amylase
   1-4-alpha-D-glucan → Maltohexaose  (cytoplasm)
   Genes: amyA [STM1963]

3. Amylomaltase maltohexaose, EC 2.4.1.25
   Maltose + Maltohexaose → D-Glucose + Maltoheptaose  (cytoplasm)
   Genes: malQ [STM3513]

4. D glucose O acetyltransferase, EC 2.3.1.79
   D-Glucose + Acetyl-CoA ⇌ 6-Acetyl-D-glucose + Coenzyme-A  (cytoplasm)
   Genes: maa [STM0472]

5. acetate CoA ligase ADP forming, EC 6.2.1.13
   Propionate-n-C30 + ATP + Coenzyme-A → Propanoyl-CoA + Phosphate + ADP  (cytoplasm)
   Genes: prpE [STM0371] or acs [STM4275]

6. 2 methylcitrate synthase, EC 2.3.3.5
   Propanoyl-CoA + H2O + Oxaloacetate → 2-Methylcitrate + H + Coenzyme-A  (cytoplasm)
   Genes: prpC [STM0369]

7. 2 methylcitrate dehydratase, EC 4.2.1.79
   2-Methylcitrate → H2O + cis-2-Methylaconitate  (cytoplasm)
   Genes: prpD [STM0370]

8. 2 methylisocitrate dehydratase
   H2O + cis-2-Methylaconitate → methylisocitrate  (cytoplasm)
   Genes: acnB [STM0158]

9. methylisocitrate lyase, EC 4.1.3.30
   methylisocitrate ⇌ Pyruvate + Succinate  (cytoplasm)
   Genes: prpB [STM0368]

10. maltose O acetyltransferase, EC 2.3.1.79
   Maltose + Acetyl-CoA ⇌ Acetyl-maltose + Coenzyme-A  (cytoplasm)
   Genes: maa [STM0472]

11. 2 Oxobutanoate formate lyase, EC 2.3.1, 2.3.1.54
   Coenzyme-A + 2-Oxobutanoate → Propanoyl-CoA + Formate  (cytoplasm)
   Genes: ((pflA [STM0970] and pflB [STM0973]) and yfiD [STM2646]) or (pflA [STM0970] and pflB [STM0973]) or (pflA [STM0970] and tdcE [STM3241])

12. Phosphate acetyltransferase, EC 2.3.1.222, 2.3.1.8
   Phosphate + Propanoyl-CoA → Propanoyl-phosphate + Coenzyme-A  (cytoplasm)
   Genes: (pta [STM2338]) or (pduL [STM2047])

13. Propionate kinase, EC 2.7.2.15
   Propanoyl-phosphate + ADP ⇌ Propionate-n-C30 + ATP  (cytoplasm)
   Genes: tdcD [STM3242] or pduW [STM2057] or ackA [STM2337]

14. xylose isomerase, EC 5.3.1.5
   D-Glucose ⇌ D-Fructose  (cytoplasm)
   Genes: xylA [STM3661]

15. hexokinase D fructoseATP, EC 2.7.1.1, 2.7.1.4
   D-Fructose + ATP → D-Fructose-6-phosphate + ADP + H  (cytoplasm)
   Genes: yajF [STM0393]

16. D fructose 6 phosphate phosphatase
   D-Fructose-6-phosphate + H2O → D-Fructose + Phosphate  (cytoplasm)
   Genes: ybiV(2) [STM0840] or ybiV(1) [STM0842]

17. mannitol 1 phosphate 5 dehydrogenase, EC 1.1.1.17
   D-Mannitol-1-phosphate + Nicotinamide-adenine-dinucleotide ⇌ Nicotinamide-adenine-dinucleotide--reduced + D-Fructose-6-phosphate + H  (cytoplasm)
   Genes: mtlD [STM3686]

18. mannose 6 phosphate isomerase, EC 5.3.1.8
   D-Mannose-6-phosphate ⇌ D-Fructose-6-phosphate  (cytoplasm)
   Genes: manA [STM1467]

19. sorbitol 6 phosphate dehydrogenase, EC 1.1.1.140
   D-Sorbitol-6-phosphate + Nicotinamide-adenine-dinucleotide ⇌ D-Fructose-6-phosphate + Nicotinamide-adenine-dinucleotide--reduced + H  (cytoplasm)
   Genes: srlD [STM2835]

20. 2 dehydro D gluconate reductase NADH
   Nicotinamide-adenine-dinucleotide--reduced + 2-Dehydro-D-gluconate + H → Nicotinamide-adenine-dinucleotide + D-Gluconate  (cytoplasm)
   Genes: yiaE [STM3646]

21. 5 dehydro D gluconate reductase, EC 1.1.1, 1.1.1.69
   5-Dehydro-D-gluconate + Nicotinamide-adenine-dinucleotide-phosphate--reduced + H ⇌ Nicotinamide-adenine-dinucleotide-phosphate + D-Gluconate  (cytoplasm)
   Genes: idnO [STM4483]

22. gluconokinase, EC 2.7.1.12
   ATP + D-Gluconate → 6-Phospho-D-gluconate + ADP + H  (cytoplasm)
   Genes: idnK [STM4485] or gntK [STM3542]

23. aldehyde dehydrogenase acetaldehyde NADP, EC 1.2.1.-, 1.2.1.4, 1.2.1.5
   Nicotinamide-adenine-dinucleotide-phosphate + Acetaldehyde + H2O → Nicotinamide-adenine-dinucleotide-phosphate--reduced + Acetate + 2 H  (cytoplasm)
   Genes: aldB [STM3680]

24. 2 dehydro D gluconate reductase NADPH, EC 1.1.1.215
   2-Dehydro-D-gluconate + H + Nicotinamide-adenine-dinucleotide-phosphate--reduced → D-Gluconate + Nicotinamide-adenine-dinucleotide-phosphate  (cytoplasm)
   Genes: yiaE [STM3646]

25. aldehyde dehydrogenase propanal NADP
   Nicotinamide-adenine-dinucleotide-phosphate + Propanal + H2O → Propionate-n-C30 + Nicotinamide-adenine-dinucleotide-phosphate--reduced + 2 H  (cytoplasm)
   Genes: aldB [STM3680]

26. 2 dehydro L gulonate reductase NADPH
   2-Dehydro-L-gulonate + Nicotinamide-adenine-dinucleotide-phosphate--reduced + H → L-Idonate + Nicotinamide-adenine-dinucleotide-phosphate  (cytoplasm)
   Genes: yiaE [STM3646]

27. L idonate 5 dehydrogenase, EC 1.1.1.264, 1.1.1.366
   Nicotinamide-adenine-dinucleotide--reduced + H + 5-Dehydro-D-gluconate ⇌ Nicotinamide-adenine-dinucleotide + L-Idonate  (cytoplasm)
   Genes: idnD [STM4484]

28. Glycerol dehydrogenase, EC 1.1.1.6
   Nicotinamide-adenine-dinucleotide + Glycerol → Dihydroxyacetone + Nicotinamide-adenine-dinucleotide--reduced + H  (cytoplasm)
   Genes: gldA [STM4108] or STM3529

29. 2 dehydro L gulonate reductase NADH
   2-Dehydro-L-gulonate + Nicotinamide-adenine-dinucleotide--reduced + H → L-Idonate + Nicotinamide-adenine-dinucleotide  (cytoplasm)
   Genes: yiaE [STM3646]

30. lacaldehyde reductase S propane 1 2 diol forming, EC 1.1.1.77
   L-Lactaldehyde + Nicotinamide-adenine-dinucleotide--reduced + H ⇌ S-Propane-1-2-diol + Nicotinamide-adenine-dinucleotide  (cytoplasm)
   Genes: fucO [STM2973]

31. tartronate semialdehyde reductase, EC 1.1.1, 1.1.1.60
   2-Hydroxy-3-oxopropanoate + Nicotinamide-adenine-dinucleotide--reduced + H ⇌ R-Glycerate + Nicotinamide-adenine-dinucleotide  (cytoplasm)
   Genes: glxR [STM0519] or garR [STM3248]

32. ureidoglycolate dehydrogenase, EC 1.1.1.154, 1.1.1.350
   --Ureidoglycolate + Nicotinamide-adenine-dinucleotide → Oxalureate + Nicotinamide-adenine-dinucleotide--reduced + H  (cytoplasm)
   Genes: allD [STM0528]

33. 2 5 diketo D gluconate reductase NADH
   2-5-diketo-D-gluconate + Nicotinamide-adenine-dinucleotide--reduced + H → 5-Dehydro-D-gluconate + Nicotinamide-adenine-dinucleotide  (cytoplasm)
   Genes: yiaE [STM3646]

34. L indonate 5 dehydrogenase NADP, EC 1.1.1.264
   Nicotinamide-adenine-dinucleotide-phosphate--reduced + H + 5-Dehydro-D-gluconate → Nicotinamide-adenine-dinucleotide-phosphate + L-Idonate  (cytoplasm)
   Genes: idnD [STM4484]

35. glycerol 3 phosphate dehydrogenase NADP, EC 1.1.1.94
   Glycerol-3-phosphate + Nicotinamide-adenine-dinucleotide-phosphate ⇌ Nicotinamide-adenine-dinucleotide-phosphate--reduced + Dihydroxyacetone-phosphate + H  (cytoplasm)
   Genes: gpsA [STM3700]

36. L fuculose 1 phosphate aldolase, EC 4.1.2.17
   L-Fuculose-1-phosphate ⇌ Dihydroxyacetone-phosphate + L-Lactaldehyde  (cytoplasm)
   Genes: fucA [STM2974] or ygbL [STM2916]

37. Rhamnulose 1 phosphate aldolase, EC 4.1.2.19
   L-Rhamnulose-1-phosphate ⇌ L-Lactaldehyde + Dihydroxyacetone-phosphate  (cytoplasm)
   Genes: rhaD [STM4045]

38. Tagatose bisphosphate aldolase, EC 4.1.2.40
   D-Tagatose-1-6-biphosphate ⇌ Dihydroxyacetone-phosphate + Glyceraldehyde-3-phosphate  (cytoplasm)
   Genes: STM3257 and STM3253

39. 2 5 diketo D gluconate reductase
   Nicotinamide-adenine-dinucleotide-phosphate--reduced + 2-5-diketo-D-gluconate + H → Nicotinamide-adenine-dinucleotide-phosphate + 2-Dehydro-L-gulonate  (cytoplasm)
   Genes: yqhE [STM3165] or yafB [STM0255]

40. 2 5 diketo D gluconate reductase NADPH, EC 1.1.1, 1.1.1.215
   2-5-diketo-D-gluconate + Nicotinamide-adenine-dinucleotide-phosphate--reduced + H → Nicotinamide-adenine-dinucleotide-phosphate + 5-Dehydro-D-gluconate  (cytoplasm)
   Genes: yiaE [STM3646]

41. Hydroxypyruvate reductase NADPH, EC 1.1.1, 1.1.1.79, 1.1.1.81
   Nicotinamide-adenine-dinucleotide-phosphate--reduced + Hydroxypyruvate + H → R-Glycerate + Nicotinamide-adenine-dinucleotide-phosphate  (cytoplasm)
   Genes: yiaE [STM3646] or ycdW [STM1135]

42. alcohol dehydrogenase glycerol, EC 1.1.1.21, 1.1.1.72
   D-Glyceraldehyde + Nicotinamide-adenine-dinucleotide--reduced + H ⇌ Nicotinamide-adenine-dinucleotide + Glycerol  (cytoplasm)
   Genes: STM1627

43. glycerol kinase, EC 2.7.1.30
   Glycerol + ATP → Glycerol-3-phosphate + ADP + H  (cytoplasm)
   Genes: glpK [STM4086]

44. glycerol 3 phosphatase, EC 3.1.3.2, 3.1.3.21
   Glycerol-3-phosphate + H2O → Glycerol + Phosphate  (cytoplasm)
   Genes: ybiV(2) [STM0840] or ybiV(1) [STM0842]

45. Galactitol 1 phosphate dehydrogenase, EC 1.1.1.251, 1.1.1.
   Galactitol-1-phosphate + Nicotinamide-adenine-dinucleotide ⇌ D-Tagatose-6-phosphate + Nicotinamide-adenine-dinucleotide--reduced + H  (cytoplasm)
   Genes: STM3261

46. 2 3 dioxo L gulonate reductase, EC 1.1.1.130
   2-3-Dioxo-L-gulonate + Nicotinamide-adenine-dinucleotide--reduced + H → 3-Dehydro-L-gulonate + Nicotinamide-adenine-dinucleotide  (cytoplasm)
   Genes: yiaK [STM3668]

47. 3 keto L gulonate kinase, EC 2.7.1.53
   3-Dehydro-L-gulonate + ATP → 3-keto-L-gulonate-6-phosphate + H + ADP  (cytoplasm)
   Genes: lyxK [STM3674]

48. 3 keto L gulonate 6 phosphate decarboxylase, EC 4.1.1.85
   3-keto-L-gulonate-6-phosphate + H → L-Xylulose-5-phosphate + CO2  (cytoplasm)
   Genes: sgaH [STM4386] or sgbH [STM3675]

49. L xylulose 5 phosphate 3 epimerase, EC 5.-.-.-, 5.1.3.22
   L-Xylulose-5-phosphate → L-Ribulose-5-phosphate  (cytoplasm)
   Genes: sgaU [STM4387]

50. L ribulose phosphate 4 epimerase, EC 5.1.3.4
   L-Ribulose-5-phosphate ⇌ D-Xylulose-5-phosphate  (cytoplasm)
   Genes: araD [STM0101] or sgaE [STM4388] or sgbE [STM3677]

51. Mannonate oxidoreductase, EC 1.1.1.57
   D-Mannonate + Nicotinamide-adenine-dinucleotide ⇌ D-Fructuronate + Nicotinamide-adenine-dinucleotide--reduced + H  (cytoplasm)
   Genes: STM3136

52. glucuronate isomerase D glucuronate, EC 5.3.1.12
   D-Glucuronate ⇌ D-Fructuronate  (cytoplasm)
   Genes: STM3137

53. Hydroxypyruvate reductase NADH, EC 1.1.1.26, 1.1.1.29, 1.1.1.81
   Hydroxypyruvate + Nicotinamide-adenine-dinucleotide--reduced + H → R-Glycerate + Nicotinamide-adenine-dinucleotide  (cytoplasm)
   Genes: ycdW [STM1135] or yiaE [STM3646]

54. Phosphofructokinase, EC 2.7.1.11, 2.7.1.144, 2.7.1.56
   D-Tagatose-6-phosphate + ATP → D-Tagatose-1-6-biphosphate + ADP + H  (cytoplasm)
   Genes: pfkA [STM4062] or STM3257 or pfkB [STM1326]

55. Maltodextrin glucosidase maltoheptaose, EC 3.2.1.20
   Maltoheptaose + H2O → D-Glucose + Maltohexaose  (cytoplasm)
   Genes: malZ [STM0401]

56. Maltodextrin glucosidase maltohexaose, EC 3.2.1.20
   Maltohexaose + H2O → D-Glucose + Maltopentaose  (cytoplasm)
   Genes: malZ [STM0401]

57. Amylomaltase maltopentaose, EC 2.4.1.25
   Maltose + Maltopentaose → Maltohexaose + D-Glucose  (cytoplasm)
   Genes: malQ [STM3513]

58. Maltodextrin phosphorylase maltohexaose, EC 2.4.1.1
   Maltohexaose + Phosphate ⇌ D-Glucose-1-phosphate + Maltopentaose  (cytoplasm)
   Genes: malP [STM3514]

59. Maltodextrin phosphorylase maltopentaose, EC 2.4.1.1
   Phosphate + Maltopentaose ⇌ Maltotetraose + D-Glucose-1-phosphate  (cytoplasm)
   Genes: malP [STM3514]

60. Maltodextrin phosphorylase maltoheptaose, EC 2.4.1.1
   Maltoheptaose + Phosphate ⇌ Maltohexaose + D-Glucose-1-phosphate  (cytoplasm)
   Genes: malP [STM3514]

61. phosphoglucomutase, EC 5.4.2.2, 5.4.2.5, 5.4.2.8
   D-Glucose-1-phosphate ⇌ D-Glucose-6-phosphate  (cytoplasm)
   Genes: pgm [STM0698] or yqaB [STM2820]

62. alpha alpha trehalose phosphate synthase UDP forming, EC 2.4.1.15
   D-Glucose-6-phosphate + UDPglucose → UDP + H + alpha-alpha-Trehalose-6-phosphate  (cytoplasm)
   Genes: otsA [STM1928]

63. trehalose 6 phosphate hydrolase, EC 3.2.1.122, 3.2.1.93
   alpha-alpha-Trehalose-6-phosphate + H2O → D-Glucose-6-phosphate + D-Glucose  (cytoplasm)
   Genes: treC [STM4453]

64. trehalose phosphatase, EC 3.1.3.12
   alpha-alpha-Trehalose-6-phosphate + H2O → Phosphate + Trehalose  (cytoplasm)
   Genes: otsB [STM1929]

65. alpha alpha trehalase, EC 3.2.1.28
   Trehalose + H2O → 2 D-Glucose  (cytoplasm)
   Genes: treF [STM3603]

66. UDPglucose hexose 1 phosphate uridylyltransferase, EC 2.7.7.12
   alpha-D-Galactose-1-phosphate + UDPglucose ⇌ D-Glucose-1-phosphate + UDPgalactose  (cytoplasm)
   Genes: galT [STM0775]

67. UDPglucose 4 epimerase, EC 5.1.3.2
   UDPglucose ⇌ UDPgalactose  (cytoplasm)
   Genes: galE [STM0776]

68. Amylomaltase maltotetraose, EC 2.4.1.25
   Maltotetraose + Maltose → Maltopentaose + D-Glucose  (cytoplasm)
   Genes: malQ [STM3513]

69. Maltodextrin glucosidase maltopentaose, EC 3.2.1.20, 3.2.1.74
   H2O + Maltopentaose → D-Glucose + Maltotetraose  (cytoplasm)
   Genes: malZ [STM0401]

70. Maltodextrin glucosidase maltotetraose
   Maltotetraose + H2O → D-Glucose + Maltotriose  (cytoplasm)
   Genes: malZ [STM0401]

71. Amylomaltase maltotriose, EC 2.4.1.25
   Maltotriose + Maltose → Maltotetraose + D-Glucose  (cytoplasm)
   Genes: malQ [STM3513]

72. Maltodextrin glucosidase maltotriose, EC 3.2.1.20
   H2O + Maltotriose → Maltose + D-Glucose  (cytoplasm)
   Genes: malZ [STM0401]

73. alpha amylase periplasm
   1-4-alpha-D-glucan → Maltohexaose  (periplasm)
   Genes: malS [STM3664]

74. N acetylmuramate 6 phosphate hydrolase, EC 4.2.1.126
   N-acetylmuramate-6-phosphate + H2O → N-Acetyl-D-glucosamine-6-phosphate + D-Lactate  (cytoplasm)

75. N acetylglucosamine 6 phosphate deacetylase, EC 3.5.1.25
   N-Acetyl-D-glucosamine-6-phosphate + H2O → D-Glucosamine-6-phosphate + Acetate  (cytoplasm)
   Genes: nagA [STM0683]

76. glucosamine 6 phosphate deaminase, EC 3.5.99.6
   D-Glucosamine-6-phosphate + H2O → Ammonium + D-Fructose-6-phosphate  (cytoplasm)
   Genes: nagB [STM0684]

77. N acetylmannosamine 6 phosphate epimerase, EC 5.1.3.9
   N-Acetyl-D-mannosamine-6-phosphate ⇌ N-Acetyl-D-glucosamine-6-phosphate  (cytoplasm)
   Genes: nanE [STM3337]

78. N Acetylneuraminate lyase, EC 4.1.3.3
   N-Acetylneuraminate → N-Acetyl-D-mannosamine + Pyruvate  (cytoplasm)
   Genes: nanA [STM3339]

79. N acetyl D mannosamine kinase, EC 2.7.1.60
   N-Acetyl-D-mannosamine + ATP → H + ADP + N-Acetyl-D-mannosamine-6-phosphate  (cytoplasm)
   Genes: nanK [STM3336]

80. adenosine hydrolase, EC 3.2.2.1, 3.2.2.7, 3.2.2.8
   H2O + Adenosine → Adenine + D-Ribose  (cytoplasm)
   Genes: rihC [STM0051]

81. ribokinase, EC 2.7.1.15
   ATP + D-Ribose → ADP + H + alpha-D-Ribose-5-phosphate  (cytoplasm)
   Genes: rbsK [STM3885] or STM3793

82. phosphopentomutase, EC 5.4.2, 5.4.2.2, 5.4.2.7
   alpha-D-Ribose-1-phosphate ⇌ alpha-D-Ribose-5-phosphate  (cytoplasm)
   Genes: deoB [STM4569]

83. ribose 5 phosphate phosphatase
   H2O + alpha-D-Ribose-5-phosphate → D-Ribose + Phosphate  (cytoplasm)
   Genes: ybiV(2) [STM0840] or ybiV(1) [STM0842]

84. allantoate amidohydrolase, EC 3.5.3.9
   2 H2O + 2 H + Allantoate → --Ureidoglycolate + 2 Ammonium + CO2  (cytoplasm)
   Genes: allC [STM0527]

85. L arabinose isomerase, EC 5.3.1.4, 5.3.1.5
   L-Arabinose ⇌ L-Ribulose  (cytoplasm)
   Genes: araA [STM0102]

86. L ribulokinase L ribulose, EC 2.7.1.16
   L-Ribulose + ATP → L-Ribulose-5-phosphate + H + ADP  (cytoplasm)
   Genes: araB [STM0103]

87. L ascorbate 6 phosphate lactonase, EC 3.1.1, 3.1.1.-
   L-ascorbate-6-phosphate + H2O → 3-keto-L-gulonate-6-phosphate + H  (cytoplasm)
   Genes: yjfR [STM4382]

88. Cytidine hydrolase, EC 3.2.2.3, 3.2.2.8
   H2O + Cytidine → D-Ribose + Cytosine  (cytoplasm)
   Genes: ybeK [STM0661] or rihC [STM0051]

89. 2 dehydro 3 deoxygalactonokinase, EC 2.7.1.178, 2.7.1.58
   2-Dehydro-3-deoxy-D-galactonate + ATP → 2-Dehydro-3-deoxy-D-galactonate-6-phosphate + ADP + H  (cytoplasm)
   Genes: dgoK [STM3829]

90. L fucose isomerase, EC 5.3.1.3
   L-Fucose ⇌ L-fuculose  (cytoplasm)
   Genes: fucI [STM2976]

91. L fuculokinase, EC 2.7.1.51
   L-fuculose + ATP → L-Fuculose-1-phosphate + ADP + H  (cytoplasm)
   Genes: fucK [STM2977]

92. fructose 1 phosphate kinase, EC 2.7.1.56
   ATP + D-Fructose-1-phosphate → D-Fructose-1-6-bisphosphate + ADP + H  (cytoplasm)
   Genes: fruK [STM2205]

93. glycerol 2 phosphate phosphatase periplasmic, EC 3.1.3.19
   Glycerol-2-phosphate + H2O → Phosphate + Glycerol  (periplasm)
   Genes: aphA [STM4249]

94. aldose 1 epimerase, EC 5.1.3.3
   beta-D-Galactose → D-Galactose  (periplasm)
   Genes: galM [STM0773]

95. a galactosidase melibiose, EC 3.2.1.22
   Melibiose + H2O → D-Glucose + D-Galactose  (cytoplasm)
   Genes: melA [STM4298]

96. galactokinase, EC 2.7.1.6
   D-Galactose + ATP → alpha-D-Galactose-1-phosphate + ADP + H  (cytoplasm)
   Genes: galK [STM0774] or wcaK [STM2101]

97. glucarate dehydratase, EC 4.2.1.40
   D-Glucarate → 5-Dehydro-4-deoxy-D-glucarate + H2O  (cytoplasm)
   Genes: gudD [STM2960] or ygcY [STM2961]

98. 5 dehydro 4 deoxyglucarate aldolase, EC 4.1.2.20
   5-Dehydro-4-deoxy-D-glucarate → Pyruvate + 2-Hydroxy-3-oxopropanoate  (cytoplasm)
   Genes: garL [STM3249]

99. hydroxypyruvate isomerase, EC 5.3.1.22
   Hydroxypyruvate ⇌ 2-Hydroxy-3-oxopropanoate  (cytoplasm)
   Genes: gip [STM0518]

100. Lyxose isomerase, EC 5.3.1.-
   L-Lyxose → L-Xylulose  (cytoplasm)
   Genes: rhaA [STM4046]

101. L xylulokinase, EC 2.7.1.53
   L-Xylulose + ATP → L-Xylulose-5-phosphate + ADP + H  (cytoplasm)
   Genes: araB [STM0103] or lyxK [STM3674]

102. methylmalonyl CoA epimerase, EC 5.1.99.1
   R-Methylmalonyl-CoA ⇌ S-Methylmalonyl-CoA  (cytoplasm)

103. Phosphoglycolate phosphatase, EC 3.1.3.18
   2-Phosphoglycolate + H2O → Phosphate + Glycolate  (cytoplasm)
   Genes: gph [STM3482]

104. Glycolate oxidase
   Glycolate + Ubiquinone-8 → Ubiquinol-8 + Glyoxylate  (cytoplasm)
   Genes: STM1620

105. Glycolate oxidase
   Glycolate + Menaquinone-8 → Menaquinol-8 + Glyoxylate  (cytoplasm)
   Genes: STM1620

106. Glycolate oxidase
   Glycolate + 2-Demethylmenaquinone-8 → Glyoxylate + 2-Demethylmenaquinol-8  (cytoplasm)
   Genes: STM1620

107. phosphopentomutase 2 deoxyribose, EC 5.4.2.7
   2-Deoxy-D-ribose-1-phosphate ⇌ 2-Deoxy-D-ribose-5-phosphate  (cytoplasm)
   Genes: deoB [STM4569]

108. deoxyribose phosphate aldolase, EC 4.1.2.4
   2-Deoxy-D-ribose-5-phosphate → Acetaldehyde + Glyceraldehyde-3-phosphate  (cytoplasm)
   Genes: deoC [STM4567]

109. ribose 5 phosphate phosphatase
   H2O + alpha-D-Ribose-5-phosphate → Phosphate + D-Ribose  (periplasm)
   Genes: aphA [STM4249]

110. L rhamnose isomerase, EC 5.3.1.14
   L-Rhamnose ⇌ L-Rhamnulose  (cytoplasm)
   Genes: rhaA [STM4046]

111. rhamnulokinase, EC 2.7.1.5
   ATP + L-Rhamnulose → L-Rhamnulose-1-phosphate + H + ADP  (cytoplasm)
   Genes: rhaB [STM4047]

112. alpha alpha trehalase periplasm, EC 3.2.1.28
   Trehalose + H2O → 2 D-Glucose  (periplasm)
   Genes: treA [STM1796]

113. UDP N acetyl D galactosamine pyrophosphohydrolase periplasm, EC 3.6.1.45
   H2O + UDP-N-acetyl-D-galactosamine → UMP + N-Acetyl-D-galactosamine-1-phosphate + 2 H  (periplasm)
   Genes: ushA [STM0494]

114. N acetyl D galactosamine 1 phosphatase periplasm, EC 3.1.3.10
   N-Acetyl-D-galactosamine-1-phosphate + H2O → Phosphate + N-Acetyl-D-galactosamine  (periplasm)

115. UDP N acetyl D glucosamine pyrophosphohydrolase periplasm, EC 3.6.1.45
   UDP-N-acetyl-D-glucosamine + H2O → N-Acetyl-D-glucosamine-1-phosphate + 2 H + UMP  (periplasm)
   Genes: ushA [STM0494]

116. N acetyl D glucosamine 1 phosphatase periplasm, EC 3.1.3.10
   H2O + N-Acetyl-D-glucosamine-1-phosphate → N-Acetyl-D-glucosamine + Phosphate  (periplasm)

117. UDPgalactose pyrophosphohydrolase, EC 3.6.1.45
   UDPgalactose + H2O → alpha-D-Galactose-1-phosphate + 2 H + UMP  (periplasm)
   Genes: ushA [STM0494]

118. D galactose 1 phosphatase, EC 3.1.3.94
   alpha-D-Galactose-1-phosphate + H2O → Phosphate + D-Galactose  (periplasm)
   Genes: agp [STM1117]

119. UDPglucose pyrophosphohydrolase, EC 3.6.1.45, 3.6.1.8, 3.6.1.9
   UDPglucose + H2O → 2 H + D-Glucose-1-phosphate + UMP  (periplasm)
   Genes: ushA [STM0494]

120. UDP D glucuronate pyrophosphohydrolase periplasm
   UDP-D-glucuronate + H2O → 2 H + D-Glucuronate-1-phosphate + UMP  (periplasm)
   Genes: ushA [STM0494]

121. Glucuronate 1 phosphate phosphatase periplasm
   H2O + D-Glucuronate-1-phosphate → Phosphate + D-Glucuronate  (periplasm)

122. Uridine hydrolase, EC 3.2.2.3
   H2O + Uridine → Uracil + D-Ribose  (cytoplasm)
   Genes: ybeK [STM0661] or rihC [STM0051]

123. xylose isomerase, EC 5.3.1.5
   D-Xylose ⇌ D-Xylulose  (cytoplasm)
   Genes: xylA [STM3661]

124. xylulokinase, EC 2.7.1.17
   D-Xylulose + ATP → D-Xylulose-5-phosphate + H + ADP  (cytoplasm)
   Genes: xylB [STM3660] or araB [STM0103]

125. phosphomannomutase, EC 5.4.2.8
   D-Mannose-1-phosphate ⇌ D-Mannose-6-phosphate  (cytoplasm)
   Genes: cpsG [STM2104] or rfbK [STM2083]

126. mannose 6 phosphate phosphatase
   D-Mannose-6-phosphate + H2O → D-Mannose + Phosphate  (cytoplasm)
   Genes: ybiV(2) [STM0840] or ybiV(1) [STM0842]

127. hexokinase D mannoseATP, EC 2.7.1.1, 2.7.1.7
   D-Mannose + ATP → D-Mannose-6-phosphate + ADP + H  (cytoplasm)

128. glucuronate isomerase D galacturonate, EC 5.3.1.12
   D-Galacturonate ⇌ D-Tagaturonate  (cytoplasm)
   Genes: STM3137

129. D mannonate hydrolyase, EC 4.2.1.8
   D-Mannonate → H2O + 2-Dehydro-3-deoxy-D-gluconate  (cytoplasm)
   Genes: STM3135

130. 2 dehydro 3 deoxygluconokinase, EC 2.7.1.178, 2.7.1.45
   ATP + 2-Dehydro-3-deoxy-D-gluconate → 2-Dehydro-3-deoxy-D-gluconate-6-phosphate + H + ADP  (cytoplasm)
   Genes: kdgK [STM3612]

131. D Tagatose 1 phosphate kinase
   D-Tagatose-1-phosphate + ATP → D-Tagatose-1-6-biphosphate + H + ADP  (cytoplasm)
   Genes: pfkB [STM1326] or STM3254

132. Arginine deiminase
   H2O + L-Arginine → Ammonium + L-Citrulline  (cytoplasm)
   Genes: STM4467

133. L  tartrate dehydratase, EC 4.2.1.32
   L-tartrate → Oxaloacetate + H2O  (cytoplasm)
   Genes: STM3355 and STM3354

134. 2 3 diaminopropionate amonnia lyase, EC 4.3.1.15
   2-3-diaminopropionate + H2O → Pyruvate + 2 Ammonium  (cytoplasm)
   Genes: STM1002

135. galactarate dehydratase, EC 4.2.1.42
   D-Galactarate → 5-Dehydro-4-deoxy-D-glucarate + H2O  (cytoplasm)
   Genes: garD [STM3250] or STM3697

136. deoxyribokinase, EC 2.7.1.15
   2-Deoxy-D-ribose + ATP → 2-Deoxy-D-ribose-5-phosphate + H + ADP  (cytoplasm)
   Genes: STM3793

Subsystem: Alternate Carbon Metabolism